Path2Models BMID000000142376: Valine, leucine and isoleucine degradation
Organism: Staphylococcus aureus (strain ECT-R 2)
18 reactions and 16 genes.
The model assigns no subsystems; reactions are grouped by the KEGG pathway of their KEGG reaction, so a group may be only a fragment of its pathway. Arrows are two-way because the pipeline did not curate directions.

reaction | equation | compartment | EC | gene rule | PMID
MNXR2982_i: acetyl-CoA:acetoacetyl-CoA C-acetyltransferase (thioester-hydrolysing, carboxymethyl-forming) | H(+) + CoA + (3S)-3-hydroxy-3-methylglutaryl-CoA(5-) <=> acetoacetyl-CoA(4-) + H2O + acetyl-CoA(4-) | intracellular | 2.3.3.10, 4.1.3.5 | ECTR2_2398 | -
MNXR341_i: Acetyl-CoA:acetyl-CoA C-acetyltransferase | CoA + acetoacetyl-CoA(4-) <=> 2 acetyl-CoA(4-) | intracellular | 2.3.1.16, 2.3.1.9 | ECTR2_315 or ECTR2_529 | -
MNXR60443_i: R07599 | 2 H(+) + 3-methyl-2-oxobutanoate + Thiamine diphosphate <=> CO(2) + 2-Methyl-1-hydroxypropyl-TPP | intracellular | 1.2.4.4 | ECTR2_1368 or ECTR2_1369 | -
MNXR60444_i: R07600 | H(+) + [Dihydrolipoyllysine-residue (2-methylpropanoyl)transferase] S-(2-methylpropanoyl)dihydrolipoyllysine + Thiamine diphosphate <=> 2-Methyl-1-hydroxypropyl-TPP + Enzyme N6-(lipoyl)lysine | intracellular | 1.2.4.4 | ECTR2_1368 or ECTR2_1369 | -
MNXR60456_i: enzyme N6-(dihydrolipoyl)lysine:NAD+ oxidoreductase | H(+) + NADH(2-) + Enzyme N6-(lipoyl)lysine <=> dihydrolipoylprotein + NAD(+) | intracellular | 1.8.1.4 | ECTR2_1370 or ECTR2_951 or ECTR2_1145 or ECTR2_1146 or ECTR2_1269 or ECTR2_1270 or ECTR2_1367 or ECTR2_1368 or ECTR2_1369 or ECTR2_948 or ECTR2_949 or ECTR2_950 | -
MNXR59455_i: (S)-2-methylbutanoyl-CoA:enzyme N6-(dihydrolipoyl)lysine S-(2-methylbutanoyl)transferase | dihydrolipoylprotein + 2-methylbutanoyl-CoA <=> CoA + [Dihydrolipoyllysine-residue (2-methylpropanoyl)transferase] S-(2-methylbutanoyl)dihydrolipoyllysine | intracellular | 2.3.1.168 | ECTR2_1367 or ECTR2_1368 or ECTR2_1369 or ECTR2_1370 or ECTR2_951 | -
MNXR60448_i: R07604 | H(+) + [Dihydrolipoyllysine-residue (2-methylpropanoyl)transferase] S-(2-methylbutanoyl)dihydrolipoyllysine + Thiamine diphosphate <=> 2-Methyl-1-hydroxybutyl-TPP + Enzyme N6-(lipoyl)lysine | intracellular | 1.2.4.4 | ECTR2_1368 or ECTR2_1369 or ECTR2_1367 or ECTR2_1370 or ECTR2_951 | -
MNXR60447_i: R07603 | 2 H(+) + (S)-3-methyl-2-oxovalerate + Thiamine diphosphate <=> CO(2) + 2-Methyl-1-hydroxybutyl-TPP | intracellular | 1.2.4.4 | ECTR2_1368 or ECTR2_1369 or ECTR2_1367 or ECTR2_1370 or ECTR2_951 | -
MNXR60445_i: R07601 | 2 H(+) + 4-methyl-2-oxopentanoate + Thiamine diphosphate <=> CO(2) + 3-Methyl-1-hydroxybutyl-TPP | intracellular | 1.2.4.4 | ECTR2_1368 or ECTR2_1369 | -
MNXR60446_i: R07602 | H(+) + [Dihydrolipoyllysine-residue (2-methylpropanoyl)transferase] S-(3-methylbutanoyl)dihydrolipoyllysine + Thiamine diphosphate <=> 3-Methyl-1-hydroxybutyl-TPP + Enzyme N6-(lipoyl)lysine | intracellular | 1.2.4.4 | ECTR2_1368 or ECTR2_1369 | -
MNXR15106_i: 2-methylpropanoyl-CoA:enzyme N6-(dihydrolipoyl)lysine S-(2-methylpropanoyl)transferase | dihydrolipoylprotein + isobutyryl-CoA <=> CoA + [Dihydrolipoyllysine-residue (2-methylpropanoyl)transferase] S-(2-methylpropanoyl)dihydrolipoyllysine | intracellular | 2.3.1.168 | ECTR2_1367 | -
MNXR15557_i: 3-methylbutanoyl-CoA:enzyme N6-(dihydrolipoyl)lysine S-(3-methylbutanoyl)transferase | dihydrolipoylprotein + isovaleryl-CoA <=> CoA + [Dihydrolipoyllysine-residue (2-methylpropanoyl)transferase] S-(3-methylbutanoyl)dihydrolipoyllysine | intracellular | 2.3.1.168 | ECTR2_1367 | -
MNXR5732_i: L-leucine:NAD+ oxidoreductase (deaminating) | H(+) + NADH(2-) + NH4(+) + 4-methyl-2-oxopentanoate <=> L-leucine zwitterion + H2O + NAD(+) | intracellular | 1.4.1.9 | ECTR2_508 | -
MNXR31792_i: L-Leucine:2-oxoglutarate aminotransferase | 4-methyl-2-oxopentanoate + L-glutamate <=> L-leucine zwitterion + 2-oxoglutarate | intracellular | 2.6.1.42, 2.6.1.6, 2.6.1.67 | ECTR2_508 | -
MNXR32586_i: L-Valine:2-oxoglutarate aminotransferase | 3-methyl-2-oxobutanoate + L-glutamate <=> L-valine zwitterion + 2-oxoglutarate | intracellular | 2.6.1.42, 2.6.1.6 | ECTR2_508 | -
MNXR31743_i: L-Isoleucine:2-oxoglutarate aminotransferase | 2-oxoglutarate + L-isoleucine zwitterion <=> (S)-3-methyl-2-oxovalerate + L-glutamate | intracellular | 2.6.1.42, 2.6.1.67 | ECTR2_508 | -
MNXR5949_i: L-Isoleucine:oxygen oxidoreductase (deaminating) | H2O + L-isoleucine zwitterion + dioxygen <=> NH4(+) + hydrogen peroxide + (S)-3-methyl-2-oxovalerate | intracellular | 1.4.3.2 | ECTR2_508 | -
MNXR14818_i: L-Valine:NAD+ oxidoreductase(deaminating) | H(+) + NADH(2-) + NH4(+) + 3-methyl-2-oxobutanoate <=> L-valine zwitterion + H2O + NAD(+) | intracellular | 1.4.1.23, 1.4.1.9 | ECTR2_508 | -

Genes: ECTR2_1370, ECTR2_951, ECTR2_1145, ECTR2_1146, ECTR2_1269, ECTR2_1270, ECTR2_1367, ECTR2_1368, ECTR2_1369, ECTR2_948, ECTR2_949, ECTR2_950, ECTR2_315, ECTR2_529, ECTR2_2398, ECTR2_508